# Mismatch repair - Chlamydia trachomatis D/UW-3/CX
KEGG pathway ctr03430
Organism: Chlamydia trachomatis D/UW-3/CX (Prokaryotes > Bacteria > Chlamydiota > Chlamydia)
Genes are placed on KEGG's reference pathway by orthology. The organism may not use every step.
Class: Genetic Information Processing > Replication and repair

DNA mismatch repair (MMR) is a highly conserved biological pathway that plays a key role in maintaining genomic stability. MMR corrects DNA mismatches generated during DNA replication, thereby preventing mutations from becoming permanent in dividing cells. MMR also suppresses homologous recombination and was recently shown to play a role in DNA damage signaling. Defects in MMR are associated with genome-wide instability, predisposition to certain types of cancer including HNPCC, resistance to certain chemotherapeutic agents, and abnormalities in meiosis and sterility in mammalian systems. The Escherichia coli MMR pathway has been extensively studied and is well characterized. In E. coli, the mismatch-activated MutS-MutL-ATP complex licenses MutH to incise the nearest unmethylated GATC sequence. UvrD and an exonuclease generate a gap. This gap is filled by pol III and DNA ligase. The GATC sites are then methylated by Dam. Several human MMR proteins have been identified based on their homology to E. coli MMR proteins. These include human homologs of MutS and MutL. Although E. coli MutS and MutL proteins are homodimers, human MutS and MutL homologs are heterodimers. The role of hemimethylated dGATC sites as a signal for strand discrimination is not conserved from E. coli to human. Human MMR is presumed to be nick-directed in vivo, and is thought to discriminate daughter and template strands using a strand-specific nick.

Genes:
  mutS (CT_792): DNA mismatch repair protein MutS [K03555]
  mutL (CT_575): DNA mismatch repair protein [K03572]
  uvrD (CT_608): ATP-dependent DNA helicase [K03657; EC 5.6.2.4]
  xseA (CT_329): exodeoxyribonuclease VII large subunit [K03601; EC 3.1.11.6]
  recJ (CT_447): single-stranded-DNA-specific exonuclease [K07462; EC 3.1.-.-]
  ssb (CT_044): single-stranded DNA-binding protein [K03111]
  dnaE (CT_545): DNA polymerase III subunit alpha [K02337; EC 2.7.7.7]
  dnaN (CT_075): DNA polymerase III subunit beta [K02338; EC 2.7.7.7]
  dnaX_2 (CT_334): DNA polymerase III subunit gamma and tau [K02343; EC 2.7.7.7]
  dnaX_1 (CT_187): DNA polymerase III subunit delta' [K02343; EC 2.7.7.7]
  CT_047: hypothetical protein [K02340; EC 2.7.7.7]
  dnaQ_2 (CT_536): DNA polymerase III subunit epsilon [K02342; EC 2.7.7.7]
  dnaQ_1 (CT_261): DNA polymerase III subunit epsilon [K02342; EC 2.7.7.7]
  dnlJ (CT_146): NAD-dependent DNA ligase LigA [K01972; EC 6.5.1.2]
